One subsystem of C_acetobutylicum (DriesClose/Validation-PaRMMoSaHN), a genome-scale metabolic model of an organism or community that the file does not name: 5 reactions.

1. murein L,D-carboxypeptidase (murein5px4p) (periplasm), EC 3.4.17.13
   H2O + two disacharide linked murein units, pentapeptide crosslinked tetrapeptide (A2pm->D-ala) (middle of chain) <-> Ala-Ala + two disacharide linked murein units, tripeptide crosslinked tetrapeptide (A2pm->D-ala) (middle of chain)  (cytosol)

2. murein L,D-carboxypeptidase (murein5p5p) (periplasm), EC 3.4.17.13
   H2O + two linked disacharide pentapeptide murein units (uncrosslinked, middle of chain) <-> Ala-Ala + two linked disacharide pentapeptide and tripeptide murein units (uncrosslinked, middle of chain)  (cytosol)

3. murein L,D-carboxypeptidase (murein4p4p) (periplasm), EC 3.4.17.13
   H2O + two linked disacharide tetrapeptide murein units (uncrosslinked, middle of chain) <-> D-Alanine + two linked disacharide tetrapeptide and tripeptide murein units (uncrosslinked, middle of chain)  (cytosol)

4. murein L,D-carboxypeptidase (murein4p3p) (periplasm), EC 3.4.17.13
   H2O + two linked disacharide tetrapeptide and tripeptide murein units (uncrosslinked, middle of chain) <-> D-Alanine + two linked disacharide tripeptide murein units (uncrosslinked, middle of chain)  (cytosol)

5. murein L,D-carboxypeptidase (murein5px3p) (periplasm), EC 3.4.17.13
   H2O + two disacharide linked murein units, pentapeptide corsslinked tripeptide (A2pm->A2pm) (middle of chain) -> Ala-Ala + two disacharide linked murein units, tripeptide crosslinked tripeptide (A2pm->A2pm) (middle of chain)  (cytosol)

Subsystem: muropeptide degradation